purine nucleobases degradation I (anaerobic) in Phenylobacterium zucineum
Subsystem of Phenylobacterium-zucineum (paromita98/RECONSTRUCTION-OF-GENOME-SCALE-METABOLIC-MODEL), a genome-scale metabolic model of Phenylobacterium zucineum. It holds 8 reactions and 6 genes.

reaction | equation | compartment | EC | gene rule | PMID
ATP:acetate phosphotransferase | ATP + Acetate <-> ADP + Acetylphosphate | cytosol | 2.7.2.1 | NC_011143_1_244993_243869 or NC_011143_1_86278_85400 | -
Guanine aminohydrolase | H+ + H2O + Guanine -> NH3 + XAN | cytosol | 3.5.4.3 | - | -
hypoxanthine:NAD+ oxidoreductase | H2O + NAD + HYXN <-> H+ + NADH + XAN | cytosol | 1.17.1.4, 1.1.1.204 | NC_011144_1_810908_813076 | -
5-Formiminotetrahydrofolate ammonia-lyase (cyclizing) | 2 H+ + 5-Formiminotetrahydrofolate -> NH3 + 5-10-Methenyltetrahydrofolate | cytosol | 4.3.1.4 | - | -
5,10-Methenyltetrahydrofolate 5-hydrolase(decyclizing) | H2O + 5-10-Methenyltetrahydrofolate <-> H+ + 10-Formyltetrahydrofolate | cytosol | 3.5.4.9 | NC_011144_1_2278064_2277186 | -
10-Formyltetrahydrofolate amidohydrolase | H2O + 10-Formyltetrahydrofolate -> H+ + Formate + Tetrahydrofolate | cytosol | 3.5.1.10 | NC_011144_1_1222713_1221886 or NC_011144_1_2751207_2752034 | -
5-Formiminotetrahydrofolate:glycine N-formiminotransferase | Glycine + 5-Formiminotetrahydrofolate <-> Tetrahydrofolate + Formiminoglycine | cytosol | 2.1.2.4 | - | -
4-aminoimidazole aminohydrolase | H2O + Aminoimidazole <-> H+ + NH3 + Imidazolone | cytosol | 3.5.4.8 | - | -

Genes: NC_011143_1_244993_243869, NC_011143_1_86278_85400, NC_011144_1_1222713_1221886, NC_011144_1_2751207_2752034, NC_011144_1_2278064_2277186, NC_011144_1_810908_813076